A KEGG organism pathway
Organism: Daphnia pulex (common water flea) (Eukaryotes > Animals > other Arthropods > Crustaceans) (part 6 of 11)
The steps and any description are KEGG's general ones. This genome's genes are matched to them by orthology.

## Further reactions
* Thiamine <=> Thiamin diphosphate. ATP + Thiamine <=> AMP + Thiamin diphosphate (R00619, EC 2.7.6.2). Catalysed by thiamine pyrophosphokinase: DAPPUDRAFT_315739, DAPPUDRAFT_340691.
* L-Tryptophan <=> Tryptamine. L-Tryptophan <=> Tryptamine + CO2 (R00685, EC 4.1.1.105, 4.1.1.28). Catalysed by aromatic-L-amino-acid/L-tryptophan decarboxylase: DAPPUDRAFT_212927, DAPPUDRAFT_300121.
* 2-trans,6-trans-Farnesal <=> Farnesoic acid. 2-trans,6-trans-Farnesal + NAD+ + H2O <=> Farnesoic acid + NADH + H+ (R08146, EC 1.2.1.3). Catalysed by aldehyde dehydrogenase (NAD+): DAPPUDRAFT_215225, DAPPUDRAFT_305826, DAPPUDRAFT_51170, DAPPUDRAFT_60686.
* Methyl farnesoate <=> Juvenile hormone III. Methyl farnesoate + [Reduced NADPH---hemoprotein reductase] + Oxygen <=> Juvenile hormone III + [Oxidized NADPH---hemoprotein reductase] + H2O (R08148, EC 1.14.14.127). Catalysed by methyl farnesoate epoxidase / farnesoate epoxidase: DAPPUDRAFT_194538, DAPPUDRAFT_301662, DAPPUDRAFT_301663, DAPPUDRAFT_309471, DAPPUDRAFT_310332, DAPPUDRAFT_315215, DAPPUDRAFT_43213, DAPPUDRAFT_47245, DAPPUDRAFT_47355.
* Farnesoic acid <=> Juvenile hormone III acid. Farnesoic acid + [Reduced NADPH---hemoprotein reductase] + Oxygen <=> Juvenile hormone III acid + [Oxidized NADPH---hemoprotein reductase] + H2O (R10925, EC 1.14.14.128). Catalysed by methyl farnesoate epoxidase / farnesoate epoxidase: DAPPUDRAFT_194538, DAPPUDRAFT_301662, DAPPUDRAFT_301663, DAPPUDRAFT_309471, DAPPUDRAFT_310332, DAPPUDRAFT_315215, DAPPUDRAFT_43213, DAPPUDRAFT_47245, DAPPUDRAFT_47355.
* L-Threonine <=> 2-Oxobutanoate. L-Threonine <=> 2-Oxobutanoate + Ammonia (R00996, EC 4.3.1.19). Catalysed by threonine dehydratase: DAPPUDRAFT_302120.
* L-Cystathionine <=> L-Cysteine. L-Cystathionine + H2O <=> L-Cysteine + Ammonia + 2-Oxobutanoate (R01001, EC 4.4.1.1). Catalysed by cystathionine gamma-lyase: DAPPUDRAFT_119078, DAPPUDRAFT_304533, DAPPUDRAFT_306997.
* L-Tyrosine <=> Tyramine. L-Tyrosine <=> Tyramine + CO2 (R00736, EC 4.1.1.28). Catalysed by aromatic-L-amino-acid/L-tryptophan decarboxylase: DAPPUDRAFT_212927, DAPPUDRAFT_300121.
* D-Fructose 6-phosphate <=> D-Glucosamine 6-phosphate. L-Glutamine + D-Fructose 6-phosphate <=> L-Glutamate + D-Glucosamine 6-phosphate (R00768, EC 2.6.1.16). Catalysed by glutamine---fructose-6-phosphate transaminase (isomerizing): DAPPUDRAFT_329474.
* (2R)-3-Sulfolactate <=> 3-Sulfopyruvate. (2R)-3-Sulfolactate + NAD+ <=> 3-Sulfopyruvate + NADH + H+ (R07136, EC 1.1.1.37). Catalysed by malate dehydrogenase: MDHC; malate dehydrogenase: MDHM.
* N-Acetylornithine <=> L-Ornithine. N-Acetylornithine + H2O <=> Acetate + L-Ornithine (R00669, EC 3.5.1.14). Catalysed by aminoacylase: DAPPUDRAFT_48442.
* L-Aspartate <=> beta-Alanine. L-Aspartate <=> beta-Alanine + CO2 (R00489, EC 4.1.1.11, 4.1.1.15). Catalysed by glutamate decarboxylase: DAPPUDRAFT_129671; sulfinoalanine decarboxylase / aspartate 1-decarboxylase: DAPPUDRAFT_114035, DAPPUDRAFT_236646, DAPPUDRAFT_301204.
* (GalNAc)2 (GlcA)1 (S)2 <=> (GalNAc)2 (GlcA)1 (S)1. G12336 + H2O <=> G13043 + Sulfate (R07823, EC 3.1.6.12). Catalysed by arylsulfatase B: DAPPUDRAFT_303738.
* Acetoacetate <=> (R)-3-Hydroxybutanoate. (R)-3-Hydroxybutanoate + NAD+ <=> Acetoacetate + NADH + H+ (R01361, EC 1.1.1.30). Catalysed by 3-hydroxybutyrate dehydrogenase: DAPPUDRAFT_127554, DAPPUDRAFT_207455, DAPPUDRAFT_208749, DAPPUDRAFT_25761, DAPPUDRAFT_32387, DAPPUDRAFT_45200, DAPPUDRAFT_98502.
* L-Serine <=> Pyruvate. L-Serine <=> Pyruvate + Ammonia (R00220, EC 4.3.1.19). Catalysed by threonine dehydratase: DAPPUDRAFT_302120.
* Spermine <=> 3-Aminopropanal. Spermine + Oxygen + H2O <=> Spermidine + 3-Aminopropanal + Hydrogen peroxide (R09076, EC 1.5.3.16). Catalysed by spermine oxidase: DAPPUDRAFT_311731.
* 3-Aminopropanal <=> beta-Alanine. 3-Aminopropanal + NAD+ + H2O <=> beta-Alanine + NADH + H+ (R00904, EC 1.2.1.3). Catalysed by aldehyde dehydrogenase (NAD+): DAPPUDRAFT_215225, DAPPUDRAFT_305826, DAPPUDRAFT_51170, DAPPUDRAFT_60686; aldehyde dehydrogenase family 9 member A1: DAPPUDRAFT_302871; aldehyde dehydrogenase family 7 member A1: DAPPUDRAFT_242599, DAPPUDRAFT_302712.
* N-Acetyl-alpha-D-galactosamine 1-phosphate <=> UDP-N-acetyl-D-galactosamine. UTP + N-Acetyl-alpha-D-galactosamine 1-phosphate <=> Diphosphate + UDP-N-acetyl-D-galactosamine (R10183, EC 2.7.7.83). Catalysed by UDP-N-acetylglucosamine/UDP-N-acetylgalactosamine diphosphorylase: DAPPUDRAFT_130439.
* Androstenedione <=> Testosterone. Testosterone + NAD+ <=> Androstenedione + NADH + H+ (R01836, EC 1.1.1.239). Catalysed by 17beta-estradiol 17-dehydrogenase / 3alpha(17beta)-hydroxysteroid dehydrogenase (NAD+) / 3-oxoacyl-[acyl-carrier protein] reductase alpha subunit: DAPPUDRAFT_231057.
* Testosterone <=> Dihydrotestosterone. Dihydrotestosterone + NADP+ <=> Testosterone + NADPH + H+ (R02497, EC 1.3.1.22). Catalysed by 3-oxo-5-alpha-steroid 4-dehydrogenase 3 / polyprenol reductase: DAPPUDRAFT_200780.
* 1D-myo-Inositol 3-phosphate <=> myo-Inositol. 1D-myo-Inositol 3-phosphate + H2O <=> myo-Inositol + Orthophosphate (R01187, EC 3.1.3.25). Catalysed by myo-inositol-1(or 4)-monophosphatase: DAPPUDRAFT_303388, DAPPUDRAFT_307575.
* (S)-Malate <=> Pyruvate + CO2. (S)-Malate + NADP+ <=> Pyruvate + CO2 + NADPH + H+ (R00216, EC 1.1.1.40). Catalysed by malate dehydrogenase (oxaloacetate-decarboxylating)(NADP+): DAPPUDRAFT_304467.
* Sulfate <=> Adenylyl sulfate. ATP + Sulfate <=> Diphosphate + Adenylyl sulfate (R00529, EC 2.7.7.4). Catalysed by 3'-phosphoadenosine 5'-phosphosulfate synthase: DAPPUDRAFT_116436, DAPPUDRAFT_299550.
* Adenylyl sulfate <=> 3'-Phosphoadenylyl sulfate. ATP + Adenylyl sulfate <=> ADP + 3'-Phosphoadenylyl sulfate (R00509, EC 2.7.1.25). Catalysed by 3'-phosphoadenosine 5'-phosphosulfate synthase: DAPPUDRAFT_116436, DAPPUDRAFT_299550.
* 2,5-Dioxopentanoate <=> 2-Oxoglutarate. 2,5-Dioxopentanoate + NADP+ + H2O <=> 2-Oxoglutarate + NADPH + H+ (R00264, EC 1.2.1.3). Catalysed by aldehyde dehydrogenase (NAD+): DAPPUDRAFT_215225, DAPPUDRAFT_305826, DAPPUDRAFT_51170, DAPPUDRAFT_60686.
* Phenylpyruvate <=> L-Phenylalanine. L-Phenylalanine + 2-Oxoglutarate <=> Phenylpyruvate + L-Glutamate (R00694, EC 2.6.1.1, 2.6.1.5). Catalysed by tyrosine aminotransferase: DAPPUDRAFT_306563; aspartate aminotransferase, cytoplasmic: DAPPUDRAFT_308666; aspartate aminotransferase, mitochondrial: DAPPUDRAFT_114061.
* L-Glutamate 5-semialdehyde <=> L-Glutamate. L-Glutamate 5-semialdehyde + NADP+ + H2O <=> L-Glutamate + NADPH + H+ (R13148, EC 1.2.1.88). Catalysed by 1-pyrroline-5-carboxylate dehydrogenase: DAPPUDRAFT_115388, DAPPUDRAFT_266058, DAPPUDRAFT_300095, DAPPUDRAFT_304255.
* Sarcosine <=> Glycine. Sarcosine + Tetrahydrofolate + Electron-transferring flavoprotein <=> Glycine + 5,10-Methylenetetrahydrofolate + Reduced electron-transferring flavoprotein (R00611, EC 1.5.8.3). Catalysed by sarcosine dehydrogenase: DAPPUDRAFT_308482.
* D-Mannose 6-phosphate <=> 3-Deoxy-D-glycero-D-galacto-non-2-ulopyranosonate 9-phosphate. Phosphoenolpyruvate + D-Mannose 6-phosphate + H2O <=> 3-Deoxy-D-glycero-D-galacto-non-2-ulopyranosonate 9-phosphate + Orthophosphate (R11439, EC 2.5.1.132). Catalysed by sialic acid synthase: DAPPUDRAFT_300651.
* 3-Deoxy-D-glycero-D-galacto-non-2-ulopyranosonate <=> CMP-3-deoxy-D-glycero-D-galacto-non-2-ulopyranosonate. CTP + 3-Deoxy-D-glycero-D-galacto-non-2-ulopyranosonate <=> Diphosphate + CMP-3-deoxy-D-glycero-D-galacto-non-2-ulopyranosonate (R11441, EC 2.7.7.92). Catalysed by N-acylneuraminate/3-deoxy-D-glycero-D-galacto-nononate cytidylyltransferase: DAPPUDRAFT_310334.
* UDP-glucuronate <=> UDP-D-xylose. UDP-glucuronate <=> UDP-D-xylose + CO2 (R01384, EC 4.1.1.35). Catalysed by UDP-glucuronate decarboxylase: DAPPUDRAFT_304366.
* myo-Inositol <=> D-Glucuronate. myo-Inositol + Oxygen <=> D-Glucuronate + H2O (R01184, EC 1.13.99.1). Catalysed by inositol oxygenase: DAPPUDRAFT_100432.
* N-Acylsphingosine <=> Glucosylceramide. UDP-glucose + N-Acylsphingosine <=> UDP + Glucosylceramide (R01497, EC 2.4.1.80). Catalysed by ceramide glucosyltransferase: DAPPUDRAFT_300574.
* Betaine aldehyde <=> Betaine. Betaine aldehyde + NAD+ + H2O <=> Betaine + NADH + 2 H+ (R02565, EC 1.2.1.8). Catalysed by aldehyde dehydrogenase family 7 member A1: DAPPUDRAFT_242599, DAPPUDRAFT_302712.
* Betaine aldehyde <=> Betaine. Betaine aldehyde + NADP+ + H2O <=> Betaine + NADPH + 2 H+ (R02566, EC 1.2.1.8). Catalysed by aldehyde dehydrogenase family 7 member A1: DAPPUDRAFT_242599, DAPPUDRAFT_302712.
* Lactosylceramide <=> Globotriaosylceramide. UDP-D-galactose + Lactosylceramide <=> UDP + Globotriaosylceramide (R05960, EC 2.4.1.228). Catalysed by lactosylceramide 4-alpha-galactosyltransferase: DAPPUDRAFT_111182, DAPPUDRAFT_224373, DAPPUDRAFT_227867, DAPPUDRAFT_239739, DAPPUDRAFT_239742, DAPPUDRAFT_246526, DAPPUDRAFT_25035, DAPPUDRAFT_25102, DAPPUDRAFT_25188, DAPPUDRAFT_255611, DAPPUDRAFT_262661, DAPPUDRAFT_305581, DAPPUDRAFT_308011, DAPPUDRAFT_316974, DAPPUDRAFT_316981, DAPPUDRAFT_32452, DAPPUDRAFT_328228, DAPPUDRAFT_330627, DAPPUDRAFT_3999, DAPPUDRAFT_4146, DAPPUDRAFT_4415, DAPPUDRAFT_49127, DAPPUDRAFT_49182, DAPPUDRAFT_49282, DAPPUDRAFT_60032, DAPPUDRAFT_63609, DAPPUDRAFT_63673, DAPPUDRAFT_67050, DAPPUDRAFT_72860.
* Lc3Cer <=> Lc4Cer. UDP-D-galactose + Lc3Cer <=> UDP + Lc4Cer (R06006, EC 2.4.1.86). Catalysed by beta-1,3-galactosyltransferase 1: DAPPUDRAFT_306256.
* Hexadecanoic acid <=> Palmitoyl-CoA. ATP + Hexadecanoic acid + CoA <=> AMP + Palmitoyl-CoA + Diphosphate (R01280, EC 6.2.1.3). Catalysed by long-chain-fatty-acid---CoA ligase: DAPPUDRAFT_207639, DAPPUDRAFT_211056, DAPPUDRAFT_211072, DAPPUDRAFT_213488, DAPPUDRAFT_241945, DAPPUDRAFT_307390; long-chain-fatty-acid---CoA ligase: DAPPUDRAFT_187637, DAPPUDRAFT_314088.
* Ubiquinone + NADH + H+ => Ubiquinol + NAD+. Ubiquinone + NADH + H+ + 4 H+ <=> Ubiquinol + NAD+ + 4 H+ (R11945, EC 7.1.1.2). Catalysed by NADH-ubiquinone oxidoreductase chain 1: ND1 (AAD33242); NADH-ubiquinone oxidoreductase chain 2: ND2 (AAD33230); NADH-ubiquinone oxidoreductase chain 3: AAD33236; NADH-ubiquinone oxidoreductase chain 4: ND4 (AAD33238); NADH-ubiquinone oxidoreductase chain 4L: ND4L (AAD33239); NADH-ubiquinone oxidoreductase chain 5: ND5 (AAD33237), DAPPUDRAFT_29116; NADH-ubiquinone oxidoreductase chain 6: ND6 (AAD33240); NADH dehydrogenase (ubiquinone) Fe-S protein 1: DAPPUDRAFT_192333; NADH dehydrogenase (ubiquinone) Fe-S protein 2: DAPPUDRAFT_307186; NADH dehydrogenase (ubiquinone) Fe-S protein 3: DAPPUDRAFT_115970; NADH dehydrogenase (ubiquinone) Fe-S protein 7: DAPPUDRAFT_54753; NADH dehydrogenase (ubiquinone) Fe-S protein 8: DAPPUDRAFT_93364; NADH dehydrogenase (ubiquinone) flavoprotein 1: DAPPUDRAFT_53209; NADH dehydrogenase (ubiquinone) flavoprotein 2: DAPPUDRAFT_231246.
* Ubiquinone + Succinate <=> Ubiquinol + Fumarate (R13223, EC 1.3.5.1). Catalysed by succinate dehydrogenase (ubiquinone) flavoprotein subunit: DAPPUDRAFT_114606, DAPPUDRAFT_117582, DAPPUDRAFT_228809, DAPPUDRAFT_260153; succinate dehydrogenase (ubiquinone) iron-sulfur subunit: DAPPUDRAFT_231048.
* D-Ribose 5-phosphate <=> 5-Phospho-alpha-D-ribose 1-diphosphate. ATP + D-Ribose 5-phosphate <=> AMP + 5-Phospho-alpha-D-ribose 1-diphosphate (R01049, EC 2.7.6.1). Catalysed by ribose-phosphate pyrophosphokinase: DAPPUDRAFT_300219.
* (Glc)3 (GlcNAc)2 (Man)9 (PP-Dol)1 + Protein asparagine <=> Dolichyl diphosphate + (Glc)3 (GlcNAc)2 (Man)9 (Asn)1. Protein asparagine + G00008 <=> Dolichyl diphosphate + G00009 (R05976, EC 2.4.99.18). Catalysed by dolichyl-diphosphooligosaccharide---protein glycosyltransferase: DAPPUDRAFT_300830, DAPPUDRAFT_307851; dolichyl-diphosphooligosaccharide---protein glycosyltransferase subunit 1 (ribophorin I): DAPPUDRAFT_226428; dolichyl-diphosphooligosaccharide---protein glycosyltransferase subunit 2 (ribophorin II): DAPPUDRAFT_303417; dolichyl-diphosphooligosaccharide---protein glycosyltransferase subunit DAD1/OST2: DAPPUDRAFT_300829; dolichyl-diphosphooligosaccharide---protein glycosyltransferase subunit DDOST/WBP1: DAPPUDRAFT_319543.
* ADP + Orthophosphate <=> ATP + H2O. ATP + H2O <=> ADP + Orthophosphate (R00086, EC 3.6.1.5). Catalysed by apyrase: DAPPUDRAFT_57727.
* Malonyl-[acyl-carrier protein] + Hexadecanoyl-[acp] <=> 3-Oxostearoyl-[acp]. Hexadecanoyl-[acp] + Malonyl-[acyl-carrier protein] <=> 3-Oxostearoyl-[acp] + Acyl-carrier protein + CO2 (R07762, EC 2.3.1.179, 2.3.1.199). Catalysed by 3-oxoacyl-[acyl-carrier-protein] synthase II: DAPPUDRAFT_301461; elongation of very long chain fatty acids protein 6: DAPPUDRAFT_309034.
* Hexadecanoic acid <=> Palmitoyl-CoA. Palmitoyl-CoA + H2O <=> CoA + Hexadecanoic acid (R01274, EC 3.1.2.22). Catalysed by palmitoyl-protein thioesterase: DAPPUDRAFT_308302, DAPPUDRAFT_308437.
* Palmitoyl-CoA + Retinol <=> CoA + Retinyl palmitate (R02367, EC 2.3.1.76). Catalysed by diacylglycerol O-acyltransferase 1: DAPPUDRAFT_300124.
* Retinol <=> Retinal. Retinol + NAD+ <=> Retinal + NADH + H+ (R02124, EC 1.1.1.1, 1.1.1.105). Catalysed by S-(hydroxymethyl)glutathione dehydrogenase / alcohol dehydrogenase: DAPPUDRAFT_118469, DAPPUDRAFT_230642, DAPPUDRAFT_230717, DAPPUDRAFT_301245, DAPPUDRAFT_315210; all-trans-retinol dehydrogenase (NAD+): DAPPUDRAFT_231613, DAPPUDRAFT_302163, DAPPUDRAFT_328312, DAPPUDRAFT_328313.
* Links Retinol and Retinyl ester. Acyl-CoA + Retinol <=> CoA + Retinyl ester (R02366, EC 2.3.1.76). Catalysed by diacylglycerol O-acyltransferase 1: DAPPUDRAFT_300124.
* 11-cis-Retinol <=> 11-cis-Retinyl palmitate. Palmitoyl-CoA + 11-cis-Retinol <=> CoA + 11-cis-Retinyl palmitate (R08381, EC 2.3.1.76). Catalysed by diacylglycerol O-acyltransferase 1: DAPPUDRAFT_300124.
* Retinol <=> Retinal. Retinol + NADP+ <=> Retinal + NADPH + H+ (R08379, EC 1.1.1.300). Catalysed by dehydrogenase/reductase SDR family member 4: DAPPUDRAFT_241363, DAPPUDRAFT_302551, CBR1 (DAPPUDRAFT_310758), DAPPUDRAFT_316810, DAPPUDRAFT_329598; retinol dehydrogenase 12: DAPPUDRAFT_199005, DAPPUDRAFT_307583, DAPPUDRAFT_311307, DAPPUDRAFT_319686, DAPPUDRAFT_41849, DAPPUDRAFT_55294, DAPPUDRAFT_93620.
* Pantetheine 4'-phosphate <=> Dephospho-CoA. Dephospho-CoA + H2O <=> Pantetheine 4'-phosphate + AMP (R03036, EC 3.6.1.9). Catalysed by ectonucleotide pyrophosphatase/phosphodiesterase family member 1/3: DAPPUDRAFT_268179, DAPPUDRAFT_300064.
* Acetyl-CoA <=> Malonyl-CoA. Malonyl-CoA <=> Acetyl-CoA + CO2 (R00233, EC 4.1.1.9). Catalysed by malonyl-CoA decarboxylase: DAPPUDRAFT_300159.
* Malonyl-CoA <=> Very-long-chain 3-oxoacyl-CoA. Very-long-chain acyl-CoA + Malonyl-CoA <=> Very-long-chain 3-oxoacyl-CoA + CO2 + CoA (R10825, EC 2.3.1.199). Catalysed by elongation of very long chain fatty acids protein 6: DAPPUDRAFT_309034; elongation of very long chain fatty acids protein 4: DAPPUDRAFT_214082, DAPPUDRAFT_260977, DAPPUDRAFT_48753; elongation of very long chain fatty acids protein 7: DAPPUDRAFT_108808, DAPPUDRAFT_307239, DAPPUDRAFT_307240, DAPPUDRAFT_307270, DAPPUDRAFT_322487, DAPPUDRAFT_41014, DAPPUDRAFT_41788.
* Acetoacetyl-CoA <=> Acetoacetate. Succinyl-CoA + Acetoacetate <=> Succinate + Acetoacetyl-CoA (R00410, EC 2.8.3.5). Catalysed by 3-oxoacid CoA-transferase: DAPPUDRAFT_220335.
* Episterol <=> 5,7,24(28)-Ergostatrienol. Episterol + 2 Ferrocytochrome b5 + Oxygen + 2 H+ <=> 5,7,24(28)-Ergostatrienol + 2 Ferricytochrome b5 + 2 H2O (R07505). Catalysed by Delta7-sterol 5-desaturase: DAPPUDRAFT_300451, DAPPUDRAFT_309043.
* 24-Methylenecholesterol <=> 24-epi-Campesterol. 24-Methylenecholesterol + NADPH + H+ <=> 24-epi-Campesterol + NADP+ (R11096, EC 1.3.1.-). Catalysed by Delta24-sterol reductase: DAPPUDRAFT_106816, DAPPUDRAFT_213873, DAPPUDRAFT_301658, DAPPUDRAFT_301660.
* Carnosine <=> beta-Alanyl-N(pi)-methyl-L-histidine. S-Adenosyl-L-methionine + Carnosine <=> S-Adenosyl-L-homocysteine + beta-Alanyl-N(pi)-methyl-L-histidine (R02144, EC 2.1.1.22). Catalysed by carnosine N-methyltransferase: DAPPUDRAFT_43139.
* beta-Alanine <=> Carnosine. Carnosine + H2O <=> beta-Alanine + L-Histidine (R01166, EC 3.4.13.18). Catalysed by cytosolic nonspecific dipeptidase: DAPPUDRAFT_303911.
* 3-Oxopropanoate <=> beta-Alanine. beta-Alanine + 2-Oxoglutarate <=> 3-Oxopropanoate + L-Glutamate (R00908, EC 2.6.1.19). Catalysed by 4-aminobutyrate aminotransferase / (S)-3-amino-2-methylpropionate transaminase: DAPPUDRAFT_128904, DAPPUDRAFT_213117, DAPPUDRAFT_213935, DAPPUDRAFT_322315.
* Propanoyl-CoA <=> (S)-Methylmalonyl-CoA. (S)-Methylmalonyl-CoA <=> Propanoyl-CoA + CO2 (R00923, EC 4.1.1.-). Catalysed by ethylmalonyl-CoA/methylmalonyl-CoA decarboxylase: DAPPUDRAFT_335707.
* Methylmalonate <=> (R)-Methylmalonyl-CoA. Methylmalonate + CoA + ATP <=> (R)-Methylmalonyl-CoA + AMP + Diphosphate (R03383, EC 6.2.1.-). Catalysed by malonyl-CoA/methylmalonyl-CoA synthetase: DAPPUDRAFT_304782, DAPPUDRAFT_304783.
* Propanoyl-CoA <=> 2-Methylacetoacetyl-CoA. Propanoyl-CoA + Acetyl-CoA <=> CoA + 2-Methylacetoacetyl-CoA (R00927, EC 2.3.1.16). Catalysed by acetyl-CoA acyltransferase 2: DAPPUDRAFT_58917; acetyl-CoA acyltransferase: DAPPUDRAFT_50689.
* Propanoyl-CoA <=> Enzyme N6-(S-propyldihydrolipoyl)lysine. Propanoyl-CoA + Enzyme N6-(dihydrolipoyl)lysine <=> CoA + Enzyme N6-(S-propyldihydrolipoyl)lysine (R10998, EC 2.3.1.168). Catalysed by 2-oxoisovalerate dehydrogenase E2 component (dihydrolipoyl transacylase): DAPPUDRAFT_192475.
* L-Glutamate <=> L-Glutamine. L-Glutamine + H2O <=> L-Glutamate + Ammonia (R00256, EC 3.5.1.2, 6.3.5.5). Catalysed by glutaminase: DAPPUDRAFT_320441; carbamoyl-phosphate synthase / aspartate carbamoyltransferase / dihydroorotase: DAPPUDRAFT_187511.
* 2-Oxoglutaramate <=> 2-Oxoglutarate. 2-Oxoglutaramate + H2O <=> 2-Oxoglutarate + Ammonia (R00269, EC 3.5.1.3). Catalysed by omega-amidase: DAPPUDRAFT_328325.
* 2-Oxoglutarate <=> L-Glutamate. 2 L-Glutamate + NAD+ <=> L-Glutamine + 2-Oxoglutarate + NADH + H+ (R00093, EC 1.4.1.14). Catalysed by glutamate synthase (NADH): DAPPUDRAFT_110162.
* L-Glutamate <=> (S)-1-Pyrroline-5-carboxylate. (S)-1-Pyrroline-5-carboxylate + NAD+ + 2 H2O <=> L-Glutamate + NADH + H+ (R00707, EC 1.2.1.88). Catalysed by 1-pyrroline-5-carboxylate dehydrogenase: DAPPUDRAFT_115388, DAPPUDRAFT_266058, DAPPUDRAFT_300095, DAPPUDRAFT_304255.
* 2-Oxoglutarate <=> L-Glutamate. L-Glutamate + NAD+ + H2O <=> 2-Oxoglutarate + Ammonia + NADH + H+ (R00243, EC 1.4.1.3). Catalysed by glutamate dehydrogenase (NAD(P)+): DAPPUDRAFT_187316.
* Glycine + 2-Oxoglutarate <=> Glyoxylate + L-Glutamate. Glycine + H2O + Oxygen <=> Glyoxylate + Ammonia + Hydrogen peroxide (R00366, EC 1.4.3.3). Catalysed by D-amino-acid oxidase: DAPPUDRAFT_213708.
* Glyoxylate <=> Glycolate. Glycolate + NADP+ <=> Glyoxylate + NADPH + H+ (R00465, EC 1.1.1.79). Catalysed by glyoxylate/hydroxypyruvate reductase: DAPPUDRAFT_207744.
* Glyoxylate <=> (4R)-4-Hydroxy-2-oxoglutarate. (4R)-4-Hydroxy-2-oxoglutarate <=> Pyruvate + Glyoxylate (R00471, EC 4.1.3.16). Catalysed by 4-hydroxy-2-oxoglutarate aldolase: DAPPUDRAFT_52277.
* (4R)-4-Hydroxy-2-oxoglutarate <=> L-erythro-4-Hydroxyglutamate. L-erythro-4-Hydroxyglutamate + 2-Oxoglutarate <=> (4R)-4-Hydroxy-2-oxoglutarate + L-Glutamate (R05052, EC 2.6.1.1). Catalysed by aspartate aminotransferase, cytoplasmic: DAPPUDRAFT_308666; aspartate aminotransferase, mitochondrial: DAPPUDRAFT_114061.
* L-erythro-4-Hydroxyglutamate <=> L-1-Pyrroline-3-hydroxy-5-carboxylate. L-1-Pyrroline-3-hydroxy-5-carboxylate + NAD+ + 2 H2O <=> L-erythro-4-Hydroxyglutamate + NADH + H+ (R04444, EC 1.2.1.88). Catalysed by 1-pyrroline-5-carboxylate dehydrogenase: DAPPUDRAFT_115388, DAPPUDRAFT_266058, DAPPUDRAFT_300095, DAPPUDRAFT_304255.
* L-erythro-4-Hydroxyglutamate <=> L-1-Pyrroline-3-hydroxy-5-carboxylate. L-1-Pyrroline-3-hydroxy-5-carboxylate + NADP+ + 2 H2O <=> L-erythro-4-Hydroxyglutamate + NADPH + H+ (R04445, EC 1.2.1.88). Catalysed by 1-pyrroline-5-carboxylate dehydrogenase: DAPPUDRAFT_115388, DAPPUDRAFT_266058, DAPPUDRAFT_300095, DAPPUDRAFT_304255.
* L-erythro-4-Hydroxyglutamate <=> L-4-Hydroxyglutamate semialdehyde. L-erythro-4-Hydroxyglutamate + NADH + H+ <=> L-4-Hydroxyglutamate semialdehyde + NAD+ + H2O (R05051, EC 1.2.1.88). Catalysed by 1-pyrroline-5-carboxylate dehydrogenase: DAPPUDRAFT_115388, DAPPUDRAFT_266058, DAPPUDRAFT_300095, DAPPUDRAFT_304255.
* L-Serine + Glyoxylate <=> Glycine + Hydroxypyruvate. L-Serine + Pyruvate <=> Hydroxypyruvate + L-Alanine (R00585, EC 2.6.1.51). Catalysed by alanine-glyoxylate transaminase / serine-glyoxylate transaminase / serine-pyruvate transaminase: DAPPUDRAFT_301497, DAPPUDRAFT_303807.
* Pyridoxine <=> Pyridoxine phosphate. ATP + Pyridoxine <=> ADP + Pyridoxine phosphate (R01909, EC 2.7.1.35). Catalysed by pyridoxine kinase: DAPPUDRAFT_198770.
* Pyridoxine <=> Pyridoxine phosphate. Pyridoxine + Orthophosphate <=> Pyridoxine phosphate + H2O (R01911, EC 3.1.3.74). Catalysed by pyridoxal phosphate phosphatase PHOSPHO2: DAPPUDRAFT_230482.
* Hydroxypyruvate <=> 2-Hydroxy-3-oxopropanoate (R01394, EC 5.3.1.22). Catalysed by hydroxypyruvate isomerase: DAPPUDRAFT_190185.
* Glycine <=> L-2-Amino-3-oxobutanoic acid. Acetyl-CoA + Glycine <=> CoA + L-2-Amino-3-oxobutanoic acid (R00371, EC 2.3.1.29). Catalysed by glycine C-acetyltransferase: DAPPUDRAFT_302058.
* Glycine <=> L-Threonine. L-Threonine <=> Glycine + Acetaldehyde (R00751, EC 4.1.2.48). Catalysed by threonine aldolase: DAPPUDRAFT_324820.
* L-Threonine <=> L-2-Amino-3-oxobutanoic acid. L-Threonine + NAD+ <=> L-2-Amino-3-oxobutanoic acid + NADH + H+ (R01465, EC 1.1.1.103). Catalysed by threonine 3-dehydrogenase: DAPPUDRAFT_63809.
* D-Aspartate <=> Oxaloacetate. D-Aspartate + H2O + Oxygen <=> Oxaloacetate + Ammonia + Hydrogen peroxide (R00359, EC 1.4.3.1). Catalysed by D-aspartate oxidase: DAPPUDRAFT_231376.
* Acetate <=> Acetyl adenylate. ATP + Acetate <=> Diphosphate + Acetyl adenylate (R00316, EC 6.2.1.1). Catalysed by acetyl-CoA synthetase: DAPPUDRAFT_187743, DAPPUDRAFT_329494.
* Acetyl adenylate <=> Acetyl-CoA. Acetyl adenylate + CoA <=> AMP + Acetyl-CoA (R00236, EC 6.2.1.1). Catalysed by acetyl-CoA synthetase: DAPPUDRAFT_187743, DAPPUDRAFT_329494.
* Acetaldehyde <=> Acetate. Acetaldehyde + NAD+ + H2O <=> Acetate + NADH + H+ (R00710, EC 1.2.1.3). Catalysed by aldehyde dehydrogenase (NAD+): DAPPUDRAFT_215225, DAPPUDRAFT_305826, DAPPUDRAFT_51170, DAPPUDRAFT_60686; aldehyde dehydrogenase family 9 member A1: DAPPUDRAFT_302871; aldehyde dehydrogenase family 7 member A1: DAPPUDRAFT_242599, DAPPUDRAFT_302712.
* Pyruvate <=> (R)-Lactate. (R)-Lactate + 2 Ferricytochrome c <=> Pyruvate + 2 Ferrocytochrome c + 2 H+ (R00197, EC 1.1.2.4). Catalysed by D-lactate dehydrogenase (cytochrome): DAPPUDRAFT_302238.
* Acetyl phosphate <=> Acetate. Acetyl phosphate + H2O <=> Acetate + Orthophosphate (R00317, EC 3.6.1.7). Catalysed by acylphosphatase: DAPPUDRAFT_53942.
* Pyruvate <=> Acetyl-CoA. Pyruvate + CoA + NAD+ <=> Acetyl-CoA + CO2 + NADH + H+ (R00209, EC 1.2.1.104). Catalysed by pyruvate dehydrogenase E1 component subunit alpha: DAPPUDRAFT_304437; pyruvate dehydrogenase E1 component subunit beta: DAPPUDRAFT_327265; dihydrolipoyl dehydrogenase: DAPPUDRAFT_197043; pyruvate dehydrogenase E2 component (dihydrolipoyllysine-residue acetyltransferase): DAPPUDRAFT_188759.
* Pyruvate <=> (S)-Lactate. (S)-Lactate + NAD+ <=> Pyruvate + NADH + H+ (R00703, EC 1.1.1.27). Catalysed by L-lactate dehydrogenase: LDHA (DAPPUDRAFT_230172), LDH-B (DAPPUDRAFT_61140).
* Pyruvate <=> L-Cysteine. L-Cysteine + H2O <=> Hydrogen sulfide + Pyruvate + Ammonia (R00782, EC 4.4.1.1, 4.4.1.13). Catalysed by kynurenine---oxoglutarate transaminase / cysteine-S-conjugate beta-lyase / glutamine---phenylpyruvate transaminase: DAPPUDRAFT_211037, DAPPUDRAFT_317235; cystathionine gamma-lyase: DAPPUDRAFT_119078, DAPPUDRAFT_304533, DAPPUDRAFT_306997.
* L-Cystine <=> Thiocysteine. L-Cystine + H2O <=> Pyruvate + Ammonia + Thiocysteine (R02408, EC 4.4.1.1, 4.4.1.13). Catalysed by kynurenine---oxoglutarate transaminase / cysteine-S-conjugate beta-lyase / glutamine---phenylpyruvate transaminase: DAPPUDRAFT_211037, DAPPUDRAFT_317235; cystathionine gamma-lyase: DAPPUDRAFT_119078, DAPPUDRAFT_304533, DAPPUDRAFT_306997.
* L-Cysteate <=> 3-Sulfopyruvate. L-Cysteate + 2-Oxoglutarate <=> 3-Sulfopyruvate + L-Glutamate (R02433, EC 2.6.1.1). Catalysed by aspartate aminotransferase, cytoplasmic: DAPPUDRAFT_308666; aspartate aminotransferase, mitochondrial: DAPPUDRAFT_114061.
* Mercaptopyruvate <=> L-Cysteine. L-Cysteine + 2-Oxoglutarate <=> Mercaptopyruvate + L-Glutamate (R00895, EC 2.6.1.3). Catalysed by cysteine transaminase: DAPPUDRAFT_93444.
* 3-Sulfinylpyruvate <=> 3-Sulfino-L-alanine. 3-Sulfino-L-alanine + 2-Oxoglutarate <=> 3-Sulfinylpyruvate + L-Glutamate (R02619, EC 2.6.1.1). Catalysed by aspartate aminotransferase, cytoplasmic: DAPPUDRAFT_308666; aspartate aminotransferase, mitochondrial: DAPPUDRAFT_114061.
* 3-Sulfino-L-alanine <=> L-Cysteine. L-Cysteine + Oxygen <=> 3-Sulfino-L-alanine (R00893, EC 1.13.11.20). Catalysed by cysteine dioxygenase: DAPPUDRAFT_202397.
* L-Cysteine + [Enzyme]-cysteine <=> [Enzyme]-S-sulfanylcysteine. [Enzyme]-cysteine + L-Cysteine <=> [Enzyme]-S-sulfanylcysteine + L-Alanine (R07460, EC 2.8.1.7). Catalysed by cysteine desulfurase: DAPPUDRAFT_46336.
* 3-Sulfino-L-alanine <=> Hypotaurine. 3-Sulfino-L-alanine <=> Hypotaurine + CO2 (R02466, EC 4.1.1.15, 4.1.1.29). Catalysed by glutamate decarboxylase: DAPPUDRAFT_129671; sulfinoalanine decarboxylase / aspartate 1-decarboxylase: DAPPUDRAFT_114035, DAPPUDRAFT_236646, DAPPUDRAFT_301204.
* Taurine <=> L-Cysteate. L-Cysteate <=> Taurine + CO2 (R01682, EC 4.1.1.15, 4.1.1.29). Catalysed by glutamate decarboxylase: DAPPUDRAFT_129671; sulfinoalanine decarboxylase / aspartate 1-decarboxylase: DAPPUDRAFT_114035, DAPPUDRAFT_236646, DAPPUDRAFT_301204.
* Mercaptopyruvate <=> L-Cysteine. L-Cysteine + 2-Oxoglutarate <=> Mercaptopyruvate + Glutamate (R00896, EC 2.6.1.1). Catalysed by aspartate aminotransferase, cytoplasmic: DAPPUDRAFT_308666; aspartate aminotransferase, mitochondrial: DAPPUDRAFT_114061.
* Phosphoenolpyruvate <=> Pyruvate. Nucleoside triphosphate + Pyruvate <=> NDP + Phosphoenolpyruvate (R02320, EC 2.7.1.40). Catalysed by pyruvate kinase: DAPPUDRAFT_334106.
* 2-Oxoglutarate <=> Succinyl-CoA. 2-Oxoglutarate + CoA + NAD+ <=> Succinyl-CoA + CO2 + NADH + H+ (R08549, EC 1.2.1.105). Catalysed by 2-oxoglutarate dehydrogenase E1 component: DAPPUDRAFT_197428; dihydrolipoyl dehydrogenase: DAPPUDRAFT_197043; 2-oxoglutarate dehydrogenase E2 component (dihydrolipoamide succinyltransferase): DAPPUDRAFT_306760.
* D-Glutamate <=> D-Glutamine. D-Glutamine + H2O <=> D-Glutamate + Ammonia (R01579, EC 3.5.1.2). Catalysed by glutaminase: DAPPUDRAFT_320441.
* Desmosterol <=> Cholesterol. Cholesterol + NADP+ <=> Desmosterol + H+ + NADPH (R01457, EC 1.3.1.72). Catalysed by Delta24-sterol reductase: DAPPUDRAFT_106816, DAPPUDRAFT_213873, DAPPUDRAFT_301658, DAPPUDRAFT_301660.
* 7-Dehydrodesmosterol <=> 7-Dehydrocholesterol. 7-Dehydrodesmosterol + NADPH + H+ <=> 7-Dehydrocholesterol + NADP+ (R07507, EC 1.3.1.72). Catalysed by Delta24-sterol reductase: DAPPUDRAFT_106816, DAPPUDRAFT_213873, DAPPUDRAFT_301658, DAPPUDRAFT_301660.

This pathway is Metabolic pathways - Daphnia pulex (common water flea).
KEGG pathway dpx01100
